A KEGG organism pathway
Organism: Pantoea phytobeneficialis (Prokaryotes > Bacteria > Enterobacteria > Pantoea) (part 1 of 2)
Projected from a reference pathway through KEGG orthologs, so not all of it need apply to this organism.

[Reaction sequence 1]
Step 1: beta-D-Glucose 6-phosphate <=> D-Glucono-1,5-lactone 6-phosphate. beta-D-Glucose 6-phosphate + NADP+ <=> D-Glucono-1,5-lactone 6-phosphate + NADPH + H+ (R02736, EC 1.1.1.363, 1.1.1.49). Catalysed by glucose-6-phosphate 1-dehydrogenase: zwf (CTZ24_17215). Alternatively: beta-D-Glucose 6-phosphate + NAD+ <=> D-Glucono-1,5-lactone 6-phosphate + NADH + H+ (R10907, EC 1.1.1.363). Catalysed by glucose-6-phosphate 1-dehydrogenase: zwf.
Step 2: D-Glucono-1,5-lactone 6-phosphate <=> 6-Phospho-D-gluconate. D-Glucono-1,5-lactone 6-phosphate + H2O <=> 6-Phospho-D-gluconate (R02035, EC 3.1.1.31). Catalysed by 6-phosphogluconolactonase: CTZ24_06005, CTZ24_09830, CTZ24_26005.
Step 3: 6-Phospho-D-gluconate <=> D-Ribulose 5-phosphate. 6-Phospho-D-gluconate + NADP+ <=> D-Ribulose 5-phosphate + CO2 + NADPH + H+ (R01528, EC 1.1.1.44). Catalysed by 6-phosphogluconate dehydrogenase: CTZ24_15725. Alternatively: 6-Phospho-D-gluconate + NAD+ <=> D-Ribulose 5-phosphate + CO2 + NADH + H+ (R10221, EC 1.1.1.343). Catalysed by 6-phosphogluconate dehydrogenase: CTZ24_15725.
Step 4: D-Ribulose 5-phosphate <=> D-Xylulose 5-phosphate (R01529, EC 5.1.3.1). Catalysed by ribulose-phosphate 3-epimerase: CTZ24_18755.
Step 5: From the product of step 3: D-Ribulose 5-phosphate <=> D-Ribose 5-phosphate. D-Ribose 5-phosphate <=> D-Ribulose 5-phosphate (R01056, EC 5.3.1.6). Catalysed by ribose 5-phosphate isomerase A: CTZ24_12500; ribose 5-phosphate isomerase B: rpiB (CTZ24_26800).
Step 6: D-Ribose 5-phosphate + D-Xylulose 5-phosphate <=> Sedoheptulose 7-phosphate + D-Glyceraldehyde 3-phosphate. Sedoheptulose 7-phosphate + D-Glyceraldehyde 3-phosphate <=> D-Ribose 5-phosphate + D-Xylulose 5-phosphate (R01641, EC 2.2.1.1). Catalysed by transketolase: CTZ24_08270, CTZ24_08275, tkt (CTZ24_12300), tkt (CTZ24_12440), tkt (CTZ24_14270).
Step 7: Sedoheptulose 7-phosphate + D-Glyceraldehyde 3-phosphate <=> D-Erythrose 4-phosphate + D-Fructose 6-phosphate (R08575, EC 2.2.1.2). Catalysed by transaldolase: tal (CTZ24_03230), tal (CTZ24_14275), tal (CTZ24_26530).
Step 8: D-Erythrose 4-phosphate + D-Xylulose 5-phosphate <=> D-Fructose 6-phosphate + D-Glyceraldehyde 3-phosphate. D-Fructose 6-phosphate + D-Glyceraldehyde 3-phosphate <=> D-Erythrose 4-phosphate + D-Xylulose 5-phosphate (R01067, EC 2.2.1.1). Catalysed by transketolase: CTZ24_08270, CTZ24_08275, tkt.
Step 9: D-Fructose 6-phosphate <=> alpha-D-Glucose 6-phosphate. alpha-D-Glucose 6-phosphate <=> D-Fructose 6-phosphate (R13199, EC 5.3.1.9). Catalysed by glucose-6-phosphate isomerase: CTZ24_01290.
Step 10: alpha-D-Glucose 6-phosphate <=> beta-D-Glucose 6-phosphate (R02739, EC 5.1.3.15, 5.3.1.9). Catalysed by glucose-6-phosphate 1-epimerase: CTZ24_11170; glucose-6-phosphate isomerase: CTZ24_01290.

[Reaction sequence 2]
Step 1: Nicotinate <=> 6-Hydroxynicotinate. Nicotinate + H2O + 2 Ferricytochrome <=> 6-Hydroxynicotinate + 2 Ferrocytochrome + 2 H+ (R09473, EC 1.17.2.1). Catalysed by nicotinate dehydrogenase subunit A: CTZ24_20580; nicotinate dehydrogenase subunit B: CTZ24_20585.
Step 2: 6-Hydroxynicotinate <=> 2,5-Dihydroxypyridine. 6-Hydroxynicotinate + NADH + Oxygen + H+ <=> 2,5-Dihydroxypyridine + NAD+ + CO2 + H2O (R08764, EC 1.14.13.114). Catalysed by 6-hydroxynicotinate 3-monooxygenase: CTZ24_20565.
Step 3: 2,5-Dihydroxypyridine <=> N-Formylmaleamic acid. 2,5-Dihydroxypyridine + Oxygen <=> N-Formylmaleamic acid (R09125, EC 1.13.11.9). Catalysed by 2,5-dihydroxypyridine 5,6-dioxygenase: CTZ24_20570.
Step 4: N-Formylmaleamic acid <=> Maleamate. N-Formylmaleamic acid + H2O <=> Maleamate + Formate (R09126, EC 3.5.1.106). Catalysed by N-formylmaleamate deformylase: CTZ24_20560.
Step 5: Maleamate <=> Maleic acid. Maleic acid + Ammonia <=> Maleamate + H2O (R03540, EC 3.5.1.107). Catalysed by maleamate amidohydrolase: CTZ24_20550.
Step 6: Maleic acid <=> Fumarate (R01087, EC 5.2.1.1). Catalysed by maleate isomerase: CTZ24_20555.

[Reaction sequence 3]
Step 1: D-Galacturonate <=> D-Tagaturonate (R01983, EC 5.3.1.12). Catalysed by glucuronate isomerase: CTZ24_17750.
Step 2: D-Tagaturonate <=> D-Altronate. D-Altronate + NAD+ <=> D-Tagaturonate + NADH + H+ (R02555, EC 1.1.1.58). Catalysed by tagaturonate reductase: CTZ24_17745.
Step 3: D-Altronate <=> 2-Dehydro-3-deoxy-D-gluconate. D-Altronate <=> 2-Dehydro-3-deoxy-D-gluconate + H2O (R01540, EC 4.2.1.7). Catalysed by altronate hydrolase: CTZ24_17740.
Step 4: 2-Dehydro-3-deoxy-D-gluconate <=> 2-Dehydro-3-deoxy-6-phospho-D-gluconate. ATP + 2-Dehydro-3-deoxy-D-gluconate <=> ADP + 2-Dehydro-3-deoxy-6-phospho-D-gluconate (R01541, EC 2.7.1.45). Catalysed by 2-dehydro-3-deoxygluconokinase: CTZ24_00220, CTZ24_00720, CTZ24_20490.
Step 5: 2-Dehydro-3-deoxy-6-phospho-D-gluconate <=> Pyruvate + D-Glyceraldehyde 3-phosphate. 2-Dehydro-3-deoxy-6-phospho-D-gluconate <=> D-Glyceraldehyde 3-phosphate + Pyruvate (R05605, EC 4.1.2.14). Catalysed by 2-dehydro-3-deoxyphosphogluconate aldolase / (4S)-4-hydroxy-2-oxoglutarate aldolase: CTZ24_17245.

[Reaction sequence 4]
Step 1: Sulfate <=> Adenylyl sulfate. ATP + Sulfate <=> Diphosphate + Adenylyl sulfate (R00529, EC 2.7.7.4). Catalysed by sulfate adenylyltransferase subunit 1: CTZ24_13070; sulfate adenylyltransferase subunit 2: CTZ24_13065.
Step 2: Adenylyl sulfate <=> 3'-Phosphoadenylyl sulfate. ATP + Adenylyl sulfate <=> ADP + 3'-Phosphoadenylyl sulfate (R00509, EC 2.7.1.25). Catalysed by adenylylsulfate kinase: cysC (CTZ24_13075).
Step 3: 3'-Phosphoadenylyl sulfate <=> Sulfite. Thioredoxin + 3'-Phosphoadenylyl sulfate <=> Thioredoxin disulfide + Sulfite + Adenosine 3',5'-bisphosphate (R02021, EC 1.8.4.8). Catalysed by phosphoadenosine phosphosulfate reductase: CTZ24_13045.
Step 4: Sulfite <=> Hydrogen sulfide. Hydrogen sulfide + 3 NADP+ + 3 H2O <=> Sulfite + 3 NADPH + 3 H+ (R00858, EC 1.8.1.2). Catalysed by sulfite reductase (NADPH) flavoprotein alpha-component: CTZ24_02355, cysJ (CTZ24_13035); sulfite reductase (NADPH) hemoprotein beta-component: CTZ24_13040.

[Reaction sequence 5]
Step 1: Nitrate <=> Nitrite. Nitrite + Acceptor + H2O <=> Nitrate + Reduced acceptor (R00798, EC 1.7.99.-). Catalysed by assimilatory nitrate reductase catalytic subunit: CTZ24_17055; nitrate reductase (cytochrome): CTZ24_14235; nitrate reductase (cytochrome), electron transfer subunit: napB (CTZ24_14240).
Step 2: Nitrite <=> Ammonia. Ammonia + 3 NAD+ + 2 H2O <=> Nitrite + 3 NADH + 3 H+ (R00787, EC 1.7.1.15, 1.7.1.4). Catalysed by nitrite reductase [NAD(P)H]: nirD (CTZ24_17050); nitrite reductase (NADH) large subunit: CTZ24_18725; nitrite reductase (NADH) small subunit: nirD (CTZ24_18730). Alternatively: Ammonia + 3 NADP+ + 2 H2O <=> Nitrite + 3 NADPH + 3 H+ (R00789, EC 1.7.1.4). Catalysed by nitrite reductase [NAD(P)H]: nirD.

[Reaction sequence 6]
Step 1: Acetyl-CoA <=> Acetyl phosphate. Acetyl-CoA + Orthophosphate <=> CoA + Acetyl phosphate (R00230, EC 2.3.1.8). Catalysed by phosphate acetyltransferase: CTZ24_14900.
Step 2: Acetyl phosphate <=> Acetate. ATP + Acetate <=> ADP + Acetyl phosphate (R00315, EC 2.7.2.1). Catalysed by acetate kinase: CTZ24_14905.

[Reaction sequence 7]
Step 1: Phosphoenolpyruvate + CO2 <=> Oxaloacetate. Orthophosphate + Oxaloacetate <=> H2O + Phosphoenolpyruvate + CO2 (R00345, EC 4.1.1.31). Catalysed by phosphoenolpyruvate carboxylase: CTZ24_19620.
Step 2: Oxaloacetate <=> (S)-Malate. (S)-Malate + NAD+ <=> Oxaloacetate + NADH + H+ (R00342, EC 1.1.1.37). Catalysed by malate dehydrogenase: CTZ24_18145.

[Reaction sequence 8 (genes listed for only part of it)]
Step 1: Acetyl-CoA <=> Pyruvate. 2 Reduced ferredoxin + Acetyl-CoA + CO2 + 2 H+ <=> 2 Oxidized ferredoxin + Pyruvate + CoA (R01196, EC 1.2.7.1). Catalysed by pyruvate-ferredoxin/flavodoxin oxidoreductase: nifJ (CTZ24_10605), nifJ (CTZ24_25080). Alternatively: Pyruvate + CoA + Oxidized flavodoxin <=> Acetyl-CoA + CO2 + Reduced flavodoxin (R10866, EC 1.2.8.1). Catalysed by pyruvate-ferredoxin/flavodoxin oxidoreductase: nifJ.
Step 2: Pyruvate <=> Phosphoenolpyruvate. ATP + Pyruvate + H2O <=> AMP + Phosphoenolpyruvate + Orthophosphate (R00199, EC 2.7.9.2). Catalysed by pyruvate, water dikinase: CTZ24_08820.
Step 3: Phosphoenolpyruvate <=> Oxaloacetate. Reaction R00345 (CTZ24_19620), as in step 1 of reaction sequence 7.
Step 4: Oxaloacetate <=> (S)-Malate. Reaction R00342 (CTZ24_18145), as in step 2 of reaction sequence 7.
Step 5: (S)-Malate <=> Fumarate. (S)-Malate <=> Fumarate + H2O (R01082, EC 4.2.1.2). Catalysed by fumarate hydratase, class I: CTZ24_08420; fumarate hydratase, class II: fumC (CTZ24_09330).
Step 6: Fumarate <=> Succinate. Quinone + Succinate <=> Hydroquinone + Fumarate (R02164, EC 1.3.5.1). Catalysed by succinate dehydrogenase flavoprotein subunit: CTZ24_05770; succinate dehydrogenase iron-sulfur subunit: sdhB (CTZ24_05775); succinate dehydrogenase cytochrome b subunit: sdhC (CTZ24_05760); succinate dehydrogenase membrane anchor subunit: sdhD (CTZ24_05765). Alternatively: Succinate + NAD+ <=> Fumarate + NADH + H+ (R00402, EC 1.3.1.6). Catalysed by fumarate reductase (NADH): CTZ24_08430.
Step 7: Succinate <=> Succinyl-CoA. ATP + Succinate + CoA <=> ADP + Orthophosphate + Succinyl-CoA (R00405, EC 6.2.1.5). Catalysed by succinyl-CoA synthetase alpha subunit: CTZ24_05795; succinyl-CoA synthetase beta subunit: CTZ24_05790.
Step 8: Succinyl-CoA <=> 2-Oxoglutarate. Reaction R01197. No gene is listed for this step.
Step 9: 2-Oxoglutarate <=> Isocitrate. Isocitrate + NADP+ <=> 2-Oxoglutarate + CO2 + NADPH + H+ (R00267, EC 1.1.1.42). Catalysed by isocitrate dehydrogenase: CTZ24_08135.
Step 10: Isocitrate <=> cis-Aconitate. Isocitrate <=> cis-Aconitate + H2O (R01900, EC 4.2.1.3). Catalysed by aconitate hydratase 2 / 2-methylisocitrate dehydratase: acnB (CTZ24_03630); aconitate hydratase A / 2-methylisocitrate dehydratase: acnA (CTZ24_10840).
Step 11: cis-Aconitate <=> Citrate. Citrate <=> cis-Aconitate + H2O (R01325, EC 4.2.1.3). Catalysed by aconitate hydratase 2 / 2-methylisocitrate dehydratase: acnB; aconitate hydratase A / 2-methylisocitrate dehydratase: acnA.
Step 12: Citrate <=> (3S)-Citryl-CoA. Reaction R01322. No gene is listed for this step.
Step 13: (3S)-Citryl-CoA <=> Oxaloacetate + Acetyl-CoA. Reaction R00354. No gene is listed for this step.

[Reaction sequence 9 (genes listed for only part of it)]
Step 1: CO2 + D-Ribulose 1,5-bisphosphate <=> 3-Phospho-D-glycerate. Reaction R00024. No gene is listed for this step.
Step 2: 3-Phospho-D-glycerate <=> 3-Phospho-D-glyceroyl phosphate. ATP + 3-Phospho-D-glycerate <=> ADP + 3-Phospho-D-glyceroyl phosphate (R01512, EC 2.7.2.3). Catalysed by phosphoglycerate kinase: pgk (CTZ24_12455).
Step 3: 3-Phospho-D-glyceroyl phosphate <=> D-Glyceraldehyde 3-phosphate. D-Glyceraldehyde 3-phosphate + Orthophosphate + NAD+ <=> 3-Phospho-D-glyceroyl phosphate + NADH + H+ (R01061, EC 1.2.1.12). Catalysed by glyceraldehyde 3-phosphate dehydrogenase (phosphorylating): gap (CTZ24_10175), CTZ24_11165.
Step 4: D-Glyceraldehyde 3-phosphate <=> Glycerone phosphate (R01015, EC 5.3.1.1). Catalysed by triosephosphate isomerase (TIM): CTZ24_19715, CTZ24_26785.
Step 5: D-Glyceraldehyde 3-phosphate + Glycerone phosphate <=> D-Fructose 1,6-bisphosphate. D-Fructose 1,6-bisphosphate <=> Glycerone phosphate + D-Glyceraldehyde 3-phosphate (R01068, EC 4.1.2.13). Catalysed by fructose-bisphosphate aldolase, class II: CTZ24_05340, CTZ24_09520, CTZ24_11690, CTZ24_11695, CTZ24_12460, CTZ24_16430; fructose-bisphosphate aldolase, class I: CTZ24_15500.
Step 6: D-Fructose 1,6-bisphosphate <=> D-Fructose 6-phosphate. D-Fructose 1,6-bisphosphate + H2O <=> D-Fructose 6-phosphate + Orthophosphate (R00762, EC 3.1.3.11). Catalysed by fructose-1,6-bisphosphatase II: glpX (CTZ24_19695); fructose-1,6-bisphosphatase I: CTZ24_17910.
Step 7: D-Fructose 6-phosphate + D-Glyceraldehyde 3-phosphate <=> D-Erythrose 4-phosphate + D-Xylulose 5-phosphate. Reaction R01067 (CTZ24_08270, CTZ24_08275, tkt), as in step 8 of reaction sequence 1.
Step 8: D-Erythrose 4-phosphate + Glycerone phosphate <=> Sedoheptulose 1,7-bisphosphate. Sedoheptulose 1,7-bisphosphate <=> Glycerone phosphate + D-Erythrose 4-phosphate (R01829, EC 4.1.2.13). Catalysed by fructose-bisphosphate aldolase, class II: CTZ24_05340, CTZ24_09520, CTZ24_11690, CTZ24_11695, CTZ24_12460, CTZ24_16430; fructose-bisphosphate aldolase, class I: CTZ24_15500.
Step 9: From the product of step 7: D-Erythrose 4-phosphate + D-Fructose 6-phosphate <=> Sedoheptulose 7-phosphate + D-Glyceraldehyde 3-phosphate. Reaction R08575 (tal), as in step 7 of reaction sequence 1.
Step 10: From the product of step 8: Sedoheptulose 1,7-bisphosphate <=> Sedoheptulose 7-phosphate. Reaction R01845. No gene is listed for this step.
Step 11: Sedoheptulose 7-phosphate + D-Glyceraldehyde 3-phosphate <=> D-Ribose 5-phosphate + D-Xylulose 5-phosphate. Reaction R01641 (CTZ24_08270, CTZ24_08275, tkt), as in step 6 of reaction sequence 1.
Step 12: D-Ribose 5-phosphate <=> D-Ribulose 5-phosphate. Reaction R01056 (CTZ24_12500, rpiB), as in step 5 of reaction sequence 1.
Step 13: From the product of step 11: D-Xylulose 5-phosphate <=> D-Ribulose 5-phosphate. Reaction R01529 (CTZ24_18755), as in step 4 of reaction sequence 1.
Step 14: D-Ribulose 5-phosphate <=> D-Ribulose 1,5-bisphosphate. ATP + D-Ribulose 5-phosphate <=> ADP + D-Ribulose 1,5-bisphosphate (R01523, EC 2.7.1.19). Catalysed by phosphoribulokinase: CTZ24_18670.

[Reaction sequence 10 (genes listed for only part of it)]
Step 1: Glycine <=> L-Serine. 5,10-Methylenetetrahydrofolate + Glycine + H2O <=> Tetrahydrofolate + L-Serine (R00945, EC 2.1.2.1). Catalysed by glycine hydroxymethyltransferase: CTZ24_13815.
Step 2: L-Serine <=> Hydroxypyruvate. Reaction R00588. No gene is listed for this step.
Step 3: Hydroxypyruvate <=> D-Glycerate. D-Glycerate + NAD+ <=> Hydroxypyruvate + NADH + H+ (R01388, EC 1.1.1.29, 1.1.1.81). Catalysed by glycerate dehydrogenase: CTZ24_20300; glyoxylate/hydroxypyruvate/2-ketogluconate reductase: CTZ24_00210; glyoxylate/hydroxypyruvate reductase: CTZ24_08315, CTZ24_16280.
Step 4: D-Glycerate <=> 2-Phospho-D-glycerate. D-Glycerate + ATP <=> 2-Phospho-D-glycerate + ADP (R08572, EC 2.7.1.165). Catalysed by glycerate 2-kinase: CTZ24_12990; glycerate 2-kinase: CTZ24_24730.
Step 5: 2-Phospho-D-glycerate <=> Phosphoenolpyruvate. 2-Phospho-D-glycerate <=> Phosphoenolpyruvate + H2O (R00658, EC 4.2.1.11). Catalysed by enolase 1/2/3: CTZ24_13020.
Step 6: Phosphoenolpyruvate <=> Oxaloacetate. Reaction R00345 (CTZ24_19620), as in step 1 of reaction sequence 7.
Step 7: Oxaloacetate <=> (S)-Malate. Reaction R00342 (CTZ24_18145), as in step 2 of reaction sequence 7.
Step 8: (S)-Malate <=> L-Malyl-CoA. Reaction R01256. No gene is listed for this step.
Step 9: L-Malyl-CoA <=> Glyoxylate. Reaction R00473. No gene is listed for this step.
Step 10: Glyoxylate <=> Glycine. Reaction R00588. No gene is listed for this step.

[Reaction sequence 11 (genes listed for only part of it)]
Step 1: Oxaloacetate + Propanoyl-CoA <=> 2-Methylcitrate. Reaction R00931. No gene is listed for this step.
Step 2: 2-Methylcitrate <=> 2-Methyl-trans-aconitate. Reaction R11263. No gene is listed for this step.
Step 3: 2-Methyl-trans-aconitate <=> (Z)-But-2-ene-1,2,3-tricarboxylate. Reaction R11264. No gene is listed for this step.
Step 4: (Z)-But-2-ene-1,2,3-tricarboxylate <=> (2S,3R)-3-Hydroxybutane-1,2,3-tricarboxylate. (2S,3R)-3-Hydroxybutane-1,2,3-tricarboxylate <=> (Z)-But-2-ene-1,2,3-tricarboxylate + H2O (R04425, EC 4.2.1.99). Catalysed by aconitate hydratase 2 / 2-methylisocitrate dehydratase: acnB; aconitate hydratase A / 2-methylisocitrate dehydratase: acnA.
Step 5: (2S,3R)-3-Hydroxybutane-1,2,3-tricarboxylate <=> Succinate. (2S,3R)-3-Hydroxybutane-1,2,3-tricarboxylate <=> Pyruvate + Succinate (R00409, EC 4.1.3.30). Catalysed by isocitrate/methylisocitrate lyase: CTZ24_01250.
Step 6: Succinate <=> Fumarate. Reaction R02164 (CTZ24_05770, sdhB, sdhC, sdhD), as in step 6 of reaction sequence 8.
Step 7: Fumarate <=> (S)-Malate. Reaction R01082 (CTZ24_08420, fumC), as in step 5 of reaction sequence 8.
Step 8: (S)-Malate <=> Oxaloacetate. Reaction R00342 (CTZ24_18145), as in step 2 of reaction sequence 7. Alternatively: (S)-Malate + Quinone <=> Oxaloacetate + Hydroquinone (R00361, EC 1.1.5.4). Catalysed by malate dehydrogenase (quinone): mqo (CTZ24_19445), mqo (CTZ24_21045).

[Reaction sequence 12 (genes listed for only part of it)]
Step 1: Ascorbate <=> L-Ascorbate 6-phosphate. Protein N(pi)-phospho-L-histidine + Ascorbate <=> Protein histidine + L-Ascorbate 6-phosphate (R07671, EC 2.7.1.194). Catalysed by ascorbate PTS system EIIA or EIIAB component: CTZ24_09530, cmtB (CTZ24_12295); ascorbate PTS system EIIB component: CTZ24_09510, CTZ24_12290; ascorbate PTS system EIIC component: CTZ24_09515, CTZ24_12285.
Step 2: L-Ascorbate 6-phosphate <=> 3-Dehydro-L-gulonate 6-phosphate. Reaction R07677. No gene is listed for this step.
Step 3: 3-Dehydro-L-gulonate 6-phosphate <=> L-Xylulose 5-phosphate. 3-Dehydro-L-gulonate 6-phosphate + H+ <=> L-Xylulose 5-phosphate + CO2 (R07125, EC 4.1.1.85). Catalysed by 3-dehydro-L-gulonate-6-phosphate decarboxylase: sgbH (CTZ24_09895).
Step 4: L-Xylulose 5-phosphate <=> L-Ribulose 5-phosphate. L-Ribulose 5-phosphate <=> L-Xylulose 5-phosphate (R03244, EC 5.1.3.22). Catalysed by L-ribulose-5-phosphate 3-epimerase: CTZ24_09900.
Step 5: L-Ribulose 5-phosphate <=> D-Xylulose 5-phosphate (R05850, EC 5.1.3.4). Catalysed by L-ribulose-5-phosphate 4-epimerase: araD (CTZ24_09905), araD (CTZ24_10800).

[Reaction sequence 13 (genes listed for only part of it)]
Step 1: L-Aspartate <=> 4-Phospho-L-aspartate. ATP + L-Aspartate <=> ADP + 4-Phospho-L-aspartate (R00480, EC 2.7.2.4). Catalysed by aspartate kinase: CTZ24_01295; bifunctional aspartokinase / homoserine dehydrogenase 1: CTZ24_03210; bifunctional aspartokinase / homoserine dehydrogenase 2: metL (CTZ24_19630).
Step 2: 4-Phospho-L-aspartate <=> L-Aspartate 4-semialdehyde. L-Aspartate 4-semialdehyde + Orthophosphate + NADP+ <=> 4-Phospho-L-aspartate + NADPH + H+ (R02291, EC 1.2.1.11). Catalysed by aspartate-semialdehyde dehydrogenase: asd (CTZ24_01315), asd (CTZ24_24490).
Step 3: L-Aspartate 4-semialdehyde <=> L-2,4-Diaminobutanoate. L-Glutamate + L-Aspartate 4-semialdehyde <=> 2-Oxoglutarate + L-2,4-Diaminobutanoate (R06977, EC 2.6.1.76). Catalysed by diaminobutyrate-2-oxoglutarate transaminase: CTZ24_21680.
Step 4: L-2,4-Diaminobutanoate <=> N(gamma)-Acetyldiaminobutyrate. Reaction R06978. No gene is listed for this step.
Step 5: N(gamma)-Acetyldiaminobutyrate <=> Ectoine. Reaction R06979. No gene is listed for this step.

[Further reactions]
Acetyl-CoA <=> Malonyl-CoA. ATP + Acetyl-CoA + HCO3- <=> ADP + Orthophosphate + Malonyl-CoA (R00742, EC 6.4.1.2). Catalysed by acetyl-CoA carboxylase, biotin carboxylase subunit: accC (CTZ24_18265); acetyl-CoA carboxylase carboxyl transferase subunit alpha: CTZ24_03965; acetyl-CoA carboxylase carboxyl transferase subunit beta: CTZ24_14795; acetyl-CoA carboxylase biotin carboxyl carrier protein: accB (CTZ24_18250), accB (CTZ24_21515).
3-Hydroxypropionyl-CoA <=> Propenoyl-CoA. 3-Hydroxypropionyl-CoA <=> Propenoyl-CoA + H2O (R03045, EC 4.2.1.17). Catalysed by 3-hydroxyacyl-CoA dehydrogenase / enoyl-CoA hydratase / 3-hydroxybutyryl-CoA epimerase: CTZ24_14665; 3-hydroxyacyl-CoA dehydrogenase / enoyl-CoA hydratase / 3-hydroxybutyryl-CoA epimerase / enoyl-CoA isomerase: CTZ24_01040.
Propenoyl-CoA <=> Propanoyl-CoA. Propanoyl-CoA + NADP+ <=> Propenoyl-CoA + NADPH + H+ (R00919, EC 1.3.1.-). Catalysed by acrylyl-CoA reductase (NADPH): CTZ24_12195.
Crotonoyl-CoA <=> (S)-3-Hydroxybutanoyl-CoA. (S)-3-Hydroxybutanoyl-CoA <=> Crotonoyl-CoA + H2O (R03026, EC 4.2.1.17). Catalysed by 3-hydroxyacyl-CoA dehydrogenase / enoyl-CoA hydratase / 3-hydroxybutyryl-CoA epimerase: CTZ24_14665; 3-hydroxyacyl-CoA dehydrogenase / enoyl-CoA hydratase / 3-hydroxybutyryl-CoA epimerase / enoyl-CoA isomerase: CTZ24_01040.
(S)-3-Hydroxybutanoyl-CoA <=> Acetoacetyl-CoA. (S)-3-Hydroxybutanoyl-CoA + NAD+ <=> Acetoacetyl-CoA + NADH + H+ (R01975, EC 1.1.1.35). Catalysed by 3-hydroxyacyl-CoA dehydrogenase / enoyl-CoA hydratase / 3-hydroxybutyryl-CoA epimerase: CTZ24_14665; 3-hydroxyacyl-CoA dehydrogenase / enoyl-CoA hydratase / 3-hydroxybutyryl-CoA epimerase / enoyl-CoA isomerase: CTZ24_01040.
Acetoacetyl-CoA <=> Acetyl-CoA. 2 Acetyl-CoA <=> CoA + Acetoacetyl-CoA (R00238, EC 2.3.1.16). Catalysed by acetyl-CoA acyltransferase: CTZ24_01035, fadI (CTZ24_14660).
2-Hydroxymuconate <=> gamma-Oxalocrotonate (R03966, EC 5.3.2.6). Catalysed by 4-oxalocrotonate tautomerase: CTZ24_20515, CTZ24_21425, CTZ24_24705.
Acetaldehyde <=> Acetyl-CoA. Acetaldehyde + CoA + NAD+ <=> Acetyl-CoA + NADH + H+ (R00228, EC 1.2.1.10). Catalysed by acetaldehyde dehydrogenase / alcohol dehydrogenase: CTZ24_11045.
2-Hydroxy-5-methyl-cis,cis-muconate <=> 2-Oxo-5-methyl-cis-muconate (R05389, EC 5.3.2.6). Catalysed by 4-oxalocrotonate tautomerase: CTZ24_20515, CTZ24_21425, CTZ24_24705.
Oxaloacetate + Acetyl-CoA <=> Citrate. Citrate + CoA <=> Acetyl-CoA + H2O + Oxaloacetate (R00351, EC 2.3.3.1). Catalysed by citrate synthase: gltA (CTZ24_05755).
Isocitrate <=> Oxalosuccinate. Isocitrate + NADP+ <=> Oxalosuccinate + NADPH + H+ (R01899, EC 1.1.1.42). Catalysed by isocitrate dehydrogenase: CTZ24_08135.
Oxalosuccinate <=> 2-Oxoglutarate. Oxalosuccinate <=> 2-Oxoglutarate + CO2 (R00268, EC 1.1.1.42). Catalysed by isocitrate dehydrogenase: CTZ24_08135.
2-Oxoglutarate <=> L-Glutamate. L-Glutamate + NADP+ + H2O <=> 2-Oxoglutarate + Ammonia + NADPH + H+ (R00248, EC 1.4.1.13, 1.4.1.3). Catalysed by glutamate dehydrogenase (NAD(P)+): CTZ24_22350; glutamate synthase (NADPH) large chain: CTZ24_02360.
5-Aminopentanoate <=> 5-Oxopentanoate. 5-Aminopentanoate + 2-Oxoglutarate <=> 5-Oxopentanoate + L-Glutamate (R02274, EC 2.6.1.48). Catalysed by 4-aminobutyrate aminotransferase / (S)-3-amino-2-methylpropionate transaminase / 5-aminovalerate transaminase: gabT (CTZ24_16290).
5-Oxopentanoate <=> Glutarate. 5-Oxopentanoate + NAD+ + H2O <=> Glutarate + NADH + H+ (R02401, EC 1.2.1.20). Catalysed by succinate-semialdehyde dehydrogenase / glutarate-semialdehyde dehydrogenase: CTZ24_07130, CTZ24_15910, gabD (CTZ24_16230), gabD (CTZ24_22860).
L-Lysine <=> D-Lysine (R00460, EC 5.1.1.10). Catalysed by amino-acid racemase: CTZ24_20680.
D-Lysine <=> 6-Amino-2-oxohexanoate (R13034). Catalysed by D-lysine oxidase: CTZ24_10000.
2-Oxoadipate <=> (R)-2-Hydroxyglutarate. 2-Oxoadipate + Oxygen <=> (R)-2-Hydroxyglutarate + CO2 (R13011, EC 1.13.11.93). Catalysed by 2-oxoadipate dioxygenase/decarboxylase: CTZ24_10490.
(R)-2-Hydroxyglutarate <=> 2-Oxoglutarate (R13036, EC 1.1.-.-). Catalysed by (R)-2-hydroxyglutarate dehydrogenase: CTZ24_08835.
5-Carboxy-2-pentenoyl-CoA <=> (3S)-3-Hydroxyadipyl-CoA. 5-Carboxy-2-pentenoyl-CoA + H2O <=> (3S)-3-Hydroxyadipyl-CoA (R06942, EC 4.2.1.17). Catalysed by 3-hydroxyacyl-CoA dehydrogenase / enoyl-CoA hydratase / 3-hydroxybutyryl-CoA epimerase: CTZ24_14665; 3-hydroxyacyl-CoA dehydrogenase / enoyl-CoA hydratase / 3-hydroxybutyryl-CoA epimerase / enoyl-CoA isomerase: CTZ24_01040.
(3S)-3-Hydroxyadipyl-CoA <=> 3-Oxoadipyl-CoA. (3S)-3-Hydroxyadipyl-CoA + NAD+ <=> 3-Oxoadipyl-CoA + NADH + H+ (R06941, EC 1.1.1.35). Catalysed by 3-hydroxyacyl-CoA dehydrogenase / enoyl-CoA hydratase / 3-hydroxybutyryl-CoA epimerase: CTZ24_14665; 3-hydroxyacyl-CoA dehydrogenase / enoyl-CoA hydratase / 3-hydroxybutyryl-CoA epimerase / enoyl-CoA isomerase: CTZ24_01040.
3-Oxoadipyl-CoA <=> Succinyl-CoA. Succinyl-CoA + Acetyl-CoA <=> CoA + 3-Oxoadipyl-CoA (R00829, EC 2.3.1.16). Catalysed by acetyl-CoA acyltransferase: CTZ24_01035, fadI.
Acetate <=> Acetyl-CoA. ATP + Acetate + CoA <=> AMP + Diphosphate + Acetyl-CoA (R00235, EC 6.2.1.1). Catalysed by acetyl-CoA synthetase: acs (CTZ24_01755).
CO2 <=> Formate. CO2 + Hydrogen <=> Formate (R12754, EC 1.17.98.5). Catalysed by formate dehydrogenase (hydrogenase) / hydrogen-dependent carbon dioxide reductase: CTZ24_22805.
10-Formyltetrahydrofolate <=> 5,10-Methenyltetrahydrofolate. 5,10-Methenyltetrahydrofolate + H2O <=> 10-Formyltetrahydrofolate + H+ (R01655, EC 3.5.4.9). Catalysed by methylenetetrahydrofolate dehydrogenase (NADP+) / methenyltetrahydrofolate cyclohydrolase: CTZ24_05220.
5,10-Methenyltetrahydrofolate <=> 5,10-Methylenetetrahydrofolate. 5,10-Methylenetetrahydrofolate + NADP+ <=> 5,10-Methenyltetrahydrofolate + NADPH (R01220, EC 1.5.1.5). Catalysed by methylenetetrahydrofolate dehydrogenase (NADP+) / methenyltetrahydrofolate cyclohydrolase: CTZ24_05220.
5,10-Methylenetetrahydrofolate <=> 5-Methyltetrahydrofolate. 5-Methyltetrahydrofolate + NAD+ <=> 5,10-Methylenetetrahydrofolate + NADH + H+ (R07168, EC 1.5.1.54). Catalysed by methylenetetrahydrofolate reductase (NADH): metF (CTZ24_19625).
L-Lysine <=> Cadaverine. L-Lysine <=> Cadaverine + CO2 (R00462, EC 4.1.1.18). Catalysed by lysine decarboxylase: CTZ24_03970.
(2R)-O-Phospho-3-sulfolactate <=> (2R)-3-Sulfolactate. (2R)-O-Phospho-3-sulfolactate + H2O <=> (2R)-3-Sulfolactate + Orthophosphate (R05789, EC 3.1.3.71). Catalysed by 2-phosphosulfolactate phosphatase: CTZ24_22255.
(2R)-3-Sulfolactate <=> 3-Sulfopyruvate. (2R)-3-Sulfolactate + NAD+ <=> 3-Sulfopyruvate + NADH + H+ (R07136, EC 1.1.1.37). Catalysed by malate dehydrogenase: CTZ24_18145.
3-Oxopropanoate <=> Acetyl-CoA. 3-Oxopropanoate + CoA + NAD+ <=> Acetyl-CoA + CO2 + NADH + H+ (R00705, EC 1.2.1.18, 1.2.1.27). Catalysed by malonate-semialdehyde dehydrogenase (acetylating) / methylmalonate-semialdehyde dehydrogenase: mmsA (CTZ24_18985).
3-Oxopropanoate <=> Acetyl-CoA. 3-Oxopropanoate + CoA + NADP+ <=> Acetyl-CoA + CO2 + NADPH + H+ (R00706, EC 1.2.1.18). Catalysed by malonate-semialdehyde dehydrogenase (acetylating) / methylmalonate-semialdehyde dehydrogenase: mmsA.
D-Fructose 6-phosphate <=> D-Fructose 1,6-bisphosphate. ATP + D-Fructose 6-phosphate <=> ADP + D-Fructose 1,6-bisphosphate (R00756, EC 2.7.1.11). Catalysed by 6-phosphofructokinase 1: CTZ24_09505, pfkA (CTZ24_19730).
Oxaloacetate <=> Phosphoenolpyruvate. ATP + Oxaloacetate <=> ADP + Phosphoenolpyruvate + CO2 (R00341, EC 4.1.1.49). Catalysed by phosphoenolpyruvate carboxykinase (ATP): pckA (CTZ24_18835), pckA (CTZ24_23365).
(S)-Malate <=> Pyruvate + CO2. (S)-Malate + NADP+ <=> Pyruvate + CO2 + NADPH + H+ (R00216, EC 1.1.1.40). Catalysed by malate dehydrogenase (oxaloacetate-decarboxylating)(NADP+): CTZ24_14280.
Acetaldehyde <=> Acetate. Acetaldehyde + NAD+ + H2O <=> Acetate + NADH + H+ (R00710, EC 1.2.1.3). Catalysed by aldehyde dehydrogenase (NAD+): CTZ24_09805, CTZ24_16235.
Acetaldehyde <=> Acetate. Acetaldehyde + NADP+ + H2O <=> Acetate + NADPH + H+ (R00711, EC 1.2.1.-). Catalysed by aldehyde dehydrogenase: CTZ24_04820, CTZ24_08350.
Acetylene <=> Ethylene. Acetylene + Reduced ferredoxin + 2 H+ + ATP + H2O <=> Ethylene + Oxidized ferredoxin + ADP + Orthophosphate (R05496, EC 1.18.6.1). Catalysed by nitrogenase molybdenum-iron protein alpha chain: nifD (CTZ24_25090); nitrogenase iron protein NifH: nifH (CTZ24_25085); nitrogenase molybdenum-iron protein beta chain: nifK (CTZ24_25095).
Glycolaldehyde <=> Glycolate. Glycolaldehyde + NAD+ + H2O <=> Glycolate + NADH + H+ (R01333, EC 1.2.1.21). Catalysed by lactaldehyde dehydrogenase / glycolaldehyde dehydrogenase: CTZ24_10430.
Glycolate <=> Glyoxylate. Glycolate + NADP+ <=> Glyoxylate + NADPH + H+ (R00465, EC 1.1.1.79). Catalysed by glyoxylate/hydroxypyruvate/2-ketogluconate reductase: CTZ24_00210; glyoxylate/hydroxypyruvate reductase: CTZ24_08315, CTZ24_16280.
Glycolate <=> Glyoxylate. Glycolate + NAD+ <=> Glyoxylate + NADH + H+ (R00717, EC 1.1.1.29). Catalysed by glycerate dehydrogenase: CTZ24_20300.
(S)-Malate <=> Glyoxylate. (S)-Malate + CoA <=> Acetyl-CoA + H2O + Glyoxylate (R00472, EC 2.3.3.9). Catalysed by malate synthase: CTZ24_01245.
Pyruvate <=> Phosphoenolpyruvate. ATP + Pyruvate <=> ADP + Phosphoenolpyruvate (R00200, EC 2.7.1.40). Catalysed by pyruvate kinase: CTZ24_08885, pyk (CTZ24_17205).
Pyruvate <=> Acetyl-CoA. Pyruvate + CoA + NAD+ <=> Acetyl-CoA + CO2 + NADH + H+ (R00209, EC 1.2.1.104). Catalysed by pyruvate dehydrogenase E1 component: aceE (CTZ24_03605); dihydrolipoyl dehydrogenase: lpdA (CTZ24_03615); pyruvate dehydrogenase E2 component (dihydrolipoyllysine-residue acetyltransferase): aceF (CTZ24_03610).
Pyruvate <=> Acetyl-CoA. Acetyl-CoA + Formate <=> CoA + Pyruvate (R00212, EC 2.3.1.54). Catalysed by formate C-acetyltransferase: pflB (CTZ24_06810).
Pyruvate + Succinate semialdehyde <=> 2,4-Dihydroxyhept-2-enedioate. Succinate semialdehyde + Pyruvate <=> 2,4-Dihydroxyhept-2-enedioate (R01647, EC 4.1.2.52). Catalysed by 4-hydroxy-2-oxoheptanedioate aldolase: hpaI (CTZ24_09740).
Succinate semialdehyde <=> Succinate. Succinate semialdehyde + NAD+ + H2O <=> Succinate + NADH + H+ (R00713, EC 1.2.1.16, 1.2.1.24). Catalysed by succinate-semialdehyde dehydrogenase / glutarate-semialdehyde dehydrogenase: CTZ24_07130, CTZ24_15910, gabD; succinate-semialdehyde dehydrogenase: CTZ24_20600.
Succinate semialdehyde <=> Succinate. Succinate semialdehyde + NADP+ + H2O <=> Succinate + NADPH + H+ (R00714, EC 1.2.1.16, 1.2.1.79). Catalysed by succinate-semialdehyde dehydrogenase / glutarate-semialdehyde dehydrogenase: CTZ24_07130, CTZ24_15910, gabD; succinate-semialdehyde dehydrogenase: CTZ24_20600.
L-Glutamate <=> L-Glutamine. 2 L-Glutamate + NADP+ <=> L-Glutamine + 2-Oxoglutarate + NADPH + H+ (R00114, EC 1.4.1.13). Catalysed by glutamate synthase (NADPH) large chain: CTZ24_02360.
L-Glutamate <=> 2-Oxoglutarate. L-Glutamate + NAD+ + H2O <=> 2-Oxoglutarate + Ammonia + NADH + H+ (R00243, EC 1.4.1.3). Catalysed by glutamate dehydrogenase (NAD(P)+): CTZ24_22350.
2-Oxoglutarate <=> Succinyl-CoA. 2-Oxoglutarate + CoA + NAD+ <=> Succinyl-CoA + CO2 + NADH + H+ (R08549, EC 1.2.1.105). Catalysed by 2-oxoglutarate dehydrogenase E1 component: CTZ24_05780; dihydrolipoyl dehydrogenase: lpdA; 2-oxoglutarate dehydrogenase E2 component (dihydrolipoamide succinyltransferase): CTZ24_05785.
4-Aminobutanoate <=> Succinate semialdehyde. 4-Aminobutanoate + 2-Oxoglutarate <=> Succinate semialdehyde + L-Glutamate (R01648, EC 2.6.1.19). Catalysed by 4-aminobutyrate aminotransferase: CTZ24_14885, CTZ24_25430; 4-aminobutyrate aminotransferase / (S)-3-amino-2-methylpropionate transaminase / 5-aminovalerate transaminase: gabT.
L-Glutamate <=> L-Glutamyl-tRNA(Glu). tRNA(Glu) + L-Glutamate + ATP <=> L-Glutamyl-tRNA(Glu) + Diphosphate + AMP (R05578, EC 6.1.1.17). Catalysed by glutamyl-tRNA synthetase: CTZ24_14430.
L-Glutamyl-tRNA(Glu) <=> (S)-4-Amino-5-oxopentanoate. L-Glutamyl-tRNA(Glu) + NADPH + H+ <=> (S)-4-Amino-5-oxopentanoate + tRNA(Glu) + NADP+ (R04109, EC 1.2.1.70). Catalysed by glutamyl-tRNA reductase: CTZ24_16940.
(S)-4-Amino-5-oxopentanoate <=> 5-Aminolevulinate. 5-Aminolevulinate <=> (S)-4-Amino-5-oxopentanoate (R02272, EC 5.4.3.8). Catalysed by glutamate-1-semialdehyde 2,1-aminomutase: hemL (CTZ24_03815).
5-Aminolevulinate <=> Porphobilinogen. 2 5-Aminolevulinate <=> Porphobilinogen + 2 H2O (R00036, EC 4.2.1.24). Catalysed by porphobilinogen synthase: CTZ24_19040.
Porphobilinogen <=> Hydroxymethylbilane. 4 Porphobilinogen + H2O <=> Hydroxymethylbilane + 4 Ammonia (R00084, EC 2.5.1.61). Catalysed by hydroxymethylbilane synthase: CTZ24_00850.
Hydroxymethylbilane <=> Uroporphyrinogen III. Hydroxymethylbilane <=> Uroporphyrinogen III + H2O (R03165, EC 4.2.1.75). Catalysed by uroporphyrinogen-III synthase: CTZ24_00845.
Uroporphyrinogen III <=> Precorrin 2. 2 S-Adenosyl-L-methionine + Uroporphyrinogen III <=> 2 S-Adenosyl-L-homocysteine + Precorrin 2 (R03194, EC 2.1.1.107). Catalysed by uroporphyrin-III C-methyltransferase / precorrin-2 dehydrogenase / sirohydrochlorin ferrochelatase: cobA (CTZ24_13060), cobA (CTZ24_18740); uroporphyrin-III C-methyltransferase: cobA (CTZ24_17060); uroporphyrin-III C-methyltransferase: CTZ24_00840.
Precorrin 2 <=> Sirohydrochlorin. Precorrin 2 + NAD+ <=> Sirohydrochlorin + NADH + H+ (R03947, EC 1.3.1.76). Catalysed by uroporphyrin-III C-methyltransferase / precorrin-2 dehydrogenase / sirohydrochlorin ferrochelatase: cobA.
Isocitrate <=> Glyoxylate. Isocitrate <=> Succinate + Glyoxylate (R00479, EC 4.1.3.1). Catalysed by isocitrate/methylisocitrate lyase: CTZ24_01250.
3-Phospho-D-glycerate <=> 3-Phosphonooxypyruvate. 3-Phospho-D-glycerate + NAD+ <=> 3-Phosphonooxypyruvate + NADH + H+ (R01513, EC 1.1.1.95). Catalysed by D-3-phosphoglycerate dehydrogenase / 2-oxoglutarate reductase: CTZ24_03660, CTZ24_12505, CTZ24_20480, CTZ24_21550, CTZ24_25060.

This pathway is Microbial metabolism in diverse environments - Pantoea phytobeneficialis.
KEGG pathway ppho01120
Class: Pathway map
